iDMisotopomer (dmccloskey/SBaaS): Pyruvate Metabolism
Organism: Escherichia coli str. K-12 substr. MG1655
14 reactions and 22 genes.

1. oxaloacetate decarboxylase (OAADC), EC 1.1.1.38, 1.1.1.40, 4.1.1.3
   H+ + Oxaloacetate => CO2 + Pyruvate  (cytoplasm)
   Genes: eda

2. pyruvate formate lyase (PFL), EC 2.3.1.54
   CoA + Pyruvate => Acetyl-CoA + Formate  (cytoplasm)
   Genes: (pflA and pflB) or (pflA and tdcE) or (pflD and pflC) or ((pflA and pflB) and grcA)

3. phosphotransacetylase (PTAr), EC 2.3.1.8
   Acetyl-CoA + Phosphate => Acetyl phosphate + CoA  (cytoplasm)
   Genes: pta or eutD

4. ACKr_reverse
   Acetyl phosphate + ADP => ATP + Acetate  (cytoplasm)
   Genes: tdcD or ackA or purT

5. acetate kinase (ACKr), EC 2.7.2.1, 2.7.2.15
   ATP + Acetate => Acetyl phosphate + ADP  (cytoplasm)
   Genes: tdcD or ackA or purT

6. PTAr_reverse
   Acetyl phosphate + CoA => Acetyl-CoA + Phosphate  (cytoplasm)
   Genes: pta or eutD

7. ACALD_reverse
   Acetyl-CoA + NADH + H+ => NAD+ + Acetaldehyde + CoA  (cytoplasm)
   Genes: mhpF or adhE

8. acetaldehyde dehydrogenase (acetylating) (ACALD), EC 1.2.1.10
   NAD+ + Acetaldehyde + CoA => Acetyl-CoA + NADH + H+  (cytoplasm)
   Genes: mhpF or adhE

9. ALCD2x_reverse
   NADH + H+ + Acetaldehyde => Ethanol + NAD+  (cytoplasm)
   Genes: adhP or adhE or frmA

10. alcohol dehydrogenase (ethanol) (ALCD2x), EC 1.1.1.1, 1.1.1.71
   Ethanol + NAD+ => NADH + Acetaldehyde + H+  (cytoplasm)
   Genes: adhP or adhE or frmA

11. acetyl-CoA synthetase (ACS), EC 6.2.1.1
   ATP + CoA + Acetate => Acetyl-CoA + Diphosphate + AMP  (cytoplasm)
   Genes: acs

12. pyruvate synthase (POR5)
   2 flavodoxin semi oxidized + CoA + Pyruvate => H+ + Acetyl-CoA + 2 Flavodoxin reduced + CO2  (cytoplasm)
   Genes: (fldA and ydbK) or (fldB and ydbK)

13. LDH_D_reverse
   NADH + H+ + Pyruvate => NAD+ + D-Lactate  (cytoplasm)
   Genes: dld or ldhA

14. D-lactate dehydrogenase (LDH_D), EC 1.1.1.28
   D-Lactate + NAD+ => NADH + H+ + Pyruvate  (cytoplasm)
   Genes: dld or ldhA